ROS detoxification in Enterococcus faecalis RM4679
Subsystem of AGORA2 Enterococcus faecalis RM4679, a genome-scale metabolic model of Enterococcus faecalis RM4679, version 2.01. It holds 3 reactions and 3 genes.

1. Superoxide Dismutase, EC 1.15.1.1
   2 H+ + 2 superoxide => Hydrogen peroxide + O2  (cytosol)
   Genes: UCO_RS06700

2. hydrogen peroxide reductase (thioredoxin), EC 1.11.1.7
   Hydrogen peroxide + Reduced thioredoxin => 2 H2O + Oxidized thioredoxin  (cytosol)
   Genes: UCO_RS11475

3. Hydrogen-Peroxide:Hydrogen-Peroxide Oxidoreductase Ec:1.11.1.6
   2 Hydrogen peroxide => 2 H2O + O2  (cytosol)
   Genes: UCO_RS12420

Genes: UCO_RS06700, UCO_RS11475, UCO_RS12420